Sphingomonas_sp__Leaf17_SEED_model (roschlec/phdproject), a genome-scale metabolic model of Sphingomonas sp. Leaf17: subsystems with one or two reactions
The model file names no subsystems; reactions are grouped by the subsystem or pathway that their identifiers have in BiGG, VMH, KEGG or MetaCyc, so a group may be only a fragment of its pathway.

Flavone and flavonol biosynthesis
- UDP-apiose + Cosmetin <-> UDP + Apiin in the cytosol_0. UDP apiose apigenin 7 O beta D glucoside 2 O beta D apiofuranosyltransferase (EC 2.4.2.25), encoded by fig|1735683.4.peg.2578.
- S-Adenosyl-L-methionine + Apigenin <-> S-Adenosyl-homocysteine + H+ + Acacetin in the cytosol_0. S Adenosyl L methionine 5 7 4 trihydroxyflavone 4 O methyltransferase (EC 2.1.1.75), encoded by fig|1735683.4.peg.181 or fig|1735683.4.peg.1982.

Caprolactam degradation
- H+ + 6-Oxohexanoate <-> H2O + Cyclohexan-1,2-dione in the cytosol_0. cyclohexane 1 2 dione acylhydrolase decyclizing (EC 3.7.1.11), encoded by fig|1735683.4.peg.436.
- H2O + O2 + Cyclohexanamine <-> NH3 + H2O2 + Cyclohexanone in the cytosol_0. Cyclohexylamine:oxygen oxidoreductase (deaminating) (EC 1.4.3.12), encoded by fig|1735683.4.peg.2049.

superpathway of purines degradation in plants
- H2O + H+ + Guanosine <-> NH3 + Xanthosine in the cytosol_0. Guanosine aminohydrolase (EC 3.5.4.15), encoded by fig|1735683.4.peg.1644.

glycerol-3-phosphate to cytochrome bo oxidase electron transfer
- Glycerol-3-phosphate + Ubiquinone-8 -> Glycerone-phosphate + Ubiquinol-8 in the cytosol_0. sn glycerol 3 phosphate ubiquinone 8 oxidoreductase (EC 1.1.5.3, 1.1.99.5), encoded by fig|1735683.4.peg.1585.
- Glycerol-3-phosphate + 2-Demethylmenaquinone 8 -> Glycerone-phosphate + 2-Demethylmenaquinol 8 in the cytosol_0. anaerobic glycerol 3 phosphate dehydrogenase (EC 1.1.5.3, 1.1.99.5), encoded by fig|1735683.4.peg.1585.

superpathway of (Kdo)2-lipid A biosynthesis
- D-Arabinose5-phosphate <-> D-Ribulose5-phosphate in the cytosol_0. D arabinose 5 phosphate aldose ketose isomerase (EC 5.3.1.13), encoded by fig|1735683.4.peg.986 or (fig|1735683.4.peg.1590 or fig|1735683.4.peg.726).

(aminomethyl)phosphonate degradation
- H2O + PPi -> 2 Phosphate + H+ in the cytosol_0. diphosphate phosphohydrolase (EC 3.6.1.1), encoded by fig|1735683.4.peg.2960.

L-idonate degradation
- NAD + GLCN <-> NADH + H+ + 5-Dehydrogluconate in the cytosol_0. D-Gluconate:NAD+ 5-oxidoreductase (EC 1.1.1.69), encoded by fig|1735683.4.peg.505.
- NADP + GLCN <-> NADPH + H+ + 5-Dehydrogluconate in the cytosol_0. D-Gluconate:NADP+ 5-oxidoreductase (EC 1.1.1.69), encoded by fig|1735683.4.peg.505.

Chlorocyclohexane and chlorobenzene degradation
- cis-2-Chlorodienelactone <-> trans-2-Chlorodienelactone in the cytosol_0. cis 2 Chloro 4 carboxymethylenebut 2 en 1 4 olide cis trans isomerase (EC 5.2.1.10), encoded by fig|1735683.4.peg.1882.

Taurine and hypotaurine metabolism
- H+ + L-Cysteate <-> CO2 + Taurine in the cytosol_0. 3 Sulfo L alanine carboxy lyase taurine forming (EC 4.1.1.-, 4.1.1.15, 4.1.1.29), encoded by fig|1735683.4.peg.1069.
- L-Arginine + Taurine <-> Ornithine + Taurocyamine in the cytosol_0. L-arginine:taurine amidinotransferase (EC 2.1.4.1), encoded by fig|1735683.4.peg.35.

Phosphonate and phosphinate metabolism
- CTP + Ciliatine <-> PPi + H+ + CMPciliatine in the cytosol_0. CTP:ethanolamine-phosphate cytidylyltransferase (EC 2.7.7.14), encoded by fig|1735683.4.peg.2850.
- H2O2 + Ciliatine <-> Phosphate + H+ + Aminoethanol in the cytosol_0. rxn02962 (EC 4.99.1.-), encoded by fig|1735683.4.peg.1914 or fig|1735683.4.peg.670.

anaerobic aromatic compound degradation (Thauera aromatica)
- H2O + 6-Oxo-2-hydroxycyclohexane-1-carboxyl-CoA <-> H+ + 3-Hydroxypimelyl-CoA in the cytosol_0. rxn03872 (EC 3.1.2.-, 3.7.1.21), encoded by fig|1735683.4.peg.1912.

iron reduction and absorption
- NAD + H+ + 2 Fe2+ <-> NADH + 2 fe3 in the cytosol_0. Fe2 NAD oxidoreductase (EC 1.16.1.7), encoded by fig|1735683.4.peg.1994.

Ascorbate and aldarate metabolism
- D-Mucic acid -> H2O + 5-Dehydro-4-deoxy-D-glucarate in the cytosol_0. galactarate hydro lyase 5 dehydro 4 deoxy D glucarate forming (EC 4.2.1.42), encoded by fig|1735683.4.peg.2377 or fig|1735683.4.peg.2393.

2-deoxy-D-glucose 6-phosphate degradation
- NAD + 2-Deoxy-D-gluconate <-> NADH + H+ + 3-Dehydro-2-deoxy-D-gluconate in the cytosol_0. 2-deoxy-D-gluconate 3-dehydrogenase (EC 1.1.1.125), encoded by fig|1735683.4.peg.926.

pyruvate fermentation to opines
- H2O + NAD + beta-Alanopine <-> NADH + Pyruvate + H+ + beta-Alanine in the cytosol_0. N D 1 carboxyethyl beta alanine NAD oxidoreductase beta alanine forming (EC 1.5.1.26), encoded by fig|1735683.4.peg.939.

Carbon fixation pathways in prokaryotes
- (3S)-Citryl-CoA <-> Acetyl-CoA + Oxaloacetate + H+ in the cytosol_0. 3S citryl CoA oxaloacetate lyase acetyl CoA forming (EC 4.1.3.34), encoded by fig|1735683.4.peg.2149.
- Fumarate + FADH2 -> FAD + Succinate + H+ in the cytosol_0. Succinate:(acceptor) oxidoreductase (EC 1.3.99.1), encoded by fig|1735683.4.peg.2613 or fig|1735683.4.peg.2612 or (unknown gene and fig|1735683.4.peg.2606 and fig|1735683.4.peg.2611).

catechol degradation to beta-ketoadipate
- Muconolactone <-> H+ + cis,cis-Muconate in the cytosol_0. 2,5-Dihydro-5-oxofuran-2-acetate lyase (decyclizing) (EC 5.5.1.1), encoded by fig|1735683.4.peg.584.

superpathway of phospholipid biosynthesis I (bacteria)
- Glycerol-3-phosphate + strcoa -> CoA + 1-octadecanoyl-sn-glycerol 3-phosphate in the cytosol_0. acyl CoA sn glycerol 3 phosphate 1 O acyltransferase (EC 2.3.1.15), encoded by fig|1735683.4.peg.772 and fig|1735683.4.peg.2140.

Clavulanic acid biosynthesis
- L-Arginine + Glyceraldehyde3-phosphate <-> Phosphate + H+ + L-N2-(2-Carboxyethyl)arginine in the cytosol_0. rxn03762 (EC 2.5.1.66), encoded by fig|1735683.4.peg.233.

Carbon fixation in photosynthetic organisms
- Sedoheptulose 1,7-bisphosphate <-> Glycerone-phosphate + D-Erythrose4-phosphate in the cytosol_0. Sedoheptulose 1,7-bisphosphate D-glyceraldehyde-3-phosphate-lyase (EC 4.1.2.-, 4.1.2.13), encoded by fig|1735683.4.peg.1471.
- D-fructose-6-phosphate + Glyceraldehyde3-phosphate <-> D-Xylulose5-phosphate + D-Erythrose4-phosphate in the cytosol_0. D Fructose 6 phosphate D glyceraldehyde 3 phosphate glycolaldehyde transferase (EC 2.2.1.1), encoded by fig|1735683.4.peg.36.

acetyl-CoA fermentation to butanoate II
- NADP + 3-Hydroxybutanoyl-CoA <-> NADPH + 2 H+ + Acetoacetyl-CoA in the cytosol_0. (S)-3-Hydroxybutanoyl-CoA:NADP+ oxidoreductase (EC 1.1.1.157, 1.1.1.36), encoded by fig|1735683.4.peg.2071.

Indole alkaloid biosynthesis
- S-Adenosyl-L-methionine + 16-Methoxy-2,3-dihydro-3-hydroxytabersonine <-> S-Adenosyl-homocysteine + H+ + Deacetoxyvindoline in the cytosol_0. S Adenosyl L methionine 16 methoxy 2 3 dihydro 3 hydroxytabersonine N methyltransferase (EC 2.1.1.99), encoded by fig|1735683.4.peg.2557.

D-Arginine and D-ornithine metabolism
- Ornithine <-> D-Ornithine in the cytosol_0. ornithine racemase (EC 5.1.1.10, 5.1.1.12, 5.1.1.9), encoded by fig|1735683.4.peg.1485.
- L-Arginine <-> D-Arginine in the cytosol_0. arginine racemase (EC 5.1.1.9), encoded by fig|1735683.4.peg.1485.

superoxide radicals degradation
- 2 H+ + 2 O2- -> O2 + H2O2 in the cytosol_0. Superoxide:superoxide oxidoreductase (EC 1.15.1.1), encoded by fig|1735683.4.peg.1108 or fig|1735683.4.peg.2732.

superpathway of chorismate metabolism
- H2O + GTP -> Formate + H+ + 7,8-Dihydroneopterin 3'-triphosphate in the cytosol_0. GTP 7,8-8,9-dihydrolase (EC 3.5.4.16), encoded by fig|1735683.4.peg.2241.
- Farnesylfarnesylgeraniol + 1-4-Dihydroxy-2-naphthoate -> 2-Demethylmenaquinol 8 + CO2 + PPi in the cytosol_0. 1,4-dihydroxy-2-naphthoate octaprenyltransferase (EC 2.5.1.74), encoded by unknown gene.

Polycyclic aromatic hydrocarbon degradation
- H2O + NAD + 1-Hydroxy-2-naphthaldehyde <-> NADH + 2 H+ + 1-Hydroxy-2-naphthoate in the cytosol_0. rxn03921 (EC 1.2.1.-), encoded by fig|1735683.4.peg.1777.
- H2O + NAD + o-Formylbenzoic acid <-> NADH + 2 H+ + Phthalate in the cytosol_0. 2 formylbenzoate NAD oxidoreductase (EC 1.2.1.78), encoded by fig|1735683.4.peg.1777.

Phenylpropanoid biosynthesis
- H2O + beta-D-Glucosyl-2-coumarinate <-> D-Glucose + 2-Coumarinate in the cytosol_0. beta-D-Glucosyl-2-coumarinate glucohydrolase (EC 3.2.1.21), encoded by fig|1735683.4.peg.200 or fig|1735683.4.peg.2643.

Chloroalkane and chloroalkene degradation
- NAD + trans-3-Chloro-2-propene-1-ol <-> NADH + H+ + 3-Chloroallyl aldehyde in the cytosol_0. trans-3-Chloro-2-propene-1-ol:NAD+ oxidoreductase (EC 1.1.1.1), encoded by fig|1735683.4.peg.1129 or fig|1735683.4.peg.1493.
- NAD + cis-3-Chloro-2-propene-1-ol <-> NADH + H+ + cis-3-Chloroallyl aldehyde in the cytosol_0. cis-3-Chloro-2-propene-1-ol:NAD+ oxidoreductase (EC 1.1.1.1), encoded by fig|1735683.4.peg.1129 or fig|1735683.4.peg.1493.

Butanoate metabolism
- ACTN <-> (S)-Acetoin in the cytosol_0. Acetoin racemase (EC 5.1.2.4), encoded by fig|1735683.4.peg.2057.
- ATP + CoA + Acetoacetate -> PPi + AMP + H+ + Acetoacetyl-CoA in the cytosol_0. Acetoacetate:CoA ligase (AMP-forming) (EC 6.2.1.16), encoded by unknown gene and (fig|1735683.4.peg.1483 or fig|1735683.4.peg.223 or fig|1735683.4.peg.1500 or fig|1735683.4.peg.1055 or fig|1735683.4.peg.1608 or fig|1735683.4.peg.470).

rubber biosynthesis
- Isopentenyldiphosphate + Farnesyldiphosphate -> PPi + H+ + trans,trans,cis-Geranylgeranyl diphosphate in the cytosol_0. Farnesyl diphosphate Isopentenyl diphosphate farnesyl cistransferase (EC 2.5.1.-), encoded by fig|1735683.4.peg.1203.

sophoraflavanone G biosynthesis
- DMAPP + Leachianone G <-> PPi + H+ + Sophoraflavanone G in the cytosol_0. dimethylallyl-diphosphate:leachianone-G 2''-dimethylallyltransferase (EC 2.5.1.71), encoded by fig|1735683.4.peg.2250.

formaldehyde oxidation II (glutathione-dependent)
- NADP + S-(Hydroxymethyl)glutathione <-> NADPH + H+ + S-Formylglutathione in the cytosol_0. S-(hydroxymethyl)glutathione:NADP+ oxidoreductase (EC 1.1.1.284), encoded by fig|1735683.4.peg.1910.

heterolactic fermentation
- NAD + 6-Phospho-D-gluconate <-> NADH + CO2 + D-Ribulose5-phosphate in the cytosol_0. rxn11040 (EC 1.1.1.343, 1.1.1.44), encoded by fig|1735683.4.peg.34.

superpathway of phospholipid biosynthesis II (plants)
- CTP + N-Methylethanolamine phosphate <-> PPi + CDP-N-methylethanolamine in the cytosol_0. CTP:N-methylethanolamine-phosphate cytidylyltransferase (EC 2.7.7.57), encoded by fig|1735683.4.peg.1334.

ATP biosynthesis
- ADP [cytosol_0] + Phosphate [cytosol_0] + 4 H+ [extracellular_0] <-> H2O [cytosol_0] + ATP [cytosol_0] + 3 H+ [cytosol_0]. F1 ATPase (EC 3.6.3.14, 7.1.2.2), encoded by fig|1735683.4.peg.2443 and fig|1735683.4.peg.16 and unknown genes and fig|1735683.4.peg.2444 and fig|1735683.4.peg.2439 and fig|1735683.4.peg.2440 and unknown gene and fig|1735683.4.peg.2442.

adenosylcobalamin biosynthesis II (aerobic)
- S-Adenosyl-L-methionine + UroporphyrinogenIII <-> S-Adenosyl-homocysteine + H+ + Precorrin 1 in the cytosol_0. S-adenosyl-L-methionine:uroporphyrinogen-III C-methyltransferase (EC 2.1.1.107), encoded by fig|1735683.4.peg.670 or fig|1735683.4.peg.1914 or fig|1735683.4.peg.303.
- S-Adenosyl-L-methionine + Precorrin 1 <-> S-Adenosyl-homocysteine + Precorrin 2 in the cytosol_0. S-adenosyl-L-methionine:precorrin-1 C-methyltransferase (EC 2.1.1.107), encoded by fig|1735683.4.peg.670 or fig|1735683.4.peg.1914 or fig|1735683.4.peg.303.

D-Alanine metabolism
- L-Alanine <-> D-Alanine in the cytosol_0. alanine racemase (EC 5.1.1.1), encoded by fig|1735683.4.peg.2454.
- ATP + 2 D-Alanine -> Ala-Ala + H+ + Phosphate + ADP in the cytosol_0. D-AlanineD-Alanine ligase (ADP-forming) (EC 6.3.2.4), encoded by unknown gene.

Penicillin and cephalosporin biosynthesis
- H2O + Penam <-> H+ + Penicilloic acid in the cytosol_0. Penicillin hydrolase (EC 3.5.2.6), encoded by fig|1735683.4.peg.2050 or fig|1735683.4.peg.2540 or fig|1735683.4.peg.1049.

aerobic respiration I (cytochrome c)
- NADH + H+ + Ubiquinone-8 -> NAD + Ubiquinol-8 in the cytosol_0. dihydronicotinamide adenine dinucleotide coenzyme Q reductase (EC 1.6.5.2, 1.6.5.3, 1.6.5.9), encoded by fig|1735683.4.peg.1369.
- Succinate + Ubiquinone-8 <-> Fumarate + Ubiquinol-8 in the cytosol_0. fumarate reductase complex ie FRD involved in anaerobic respiration repressed in aerobic respiration (EC 1.3.5.1, 1.3.99.1), encoded by fig|1735683.4.peg.2611 or unknown genes and fig|1735683.4.peg.2613 and fig|1735683.4.peg.2612 and unknown genes or (fig|1735683.4.peg.2611 and fig|1735683.4.peg.2606).

lactose degradation II
- H2O + 3-Ketolactose <-> beta-D-Glucose + 3-Keto-beta-D-galactose in the cytosol_0. 3-Ketolactose galactohydrolase (EC 3.2.1.23), encoded by fig|1735683.4.peg.859 or fig|1735683.4.peg.727 or fig|1735683.4.peg.2715 or fig|1735683.4.peg.1784 or fig|1735683.4.peg.2520 or fig|1735683.4.peg.569 or fig|1735683.4.peg.547.

Toluene degradation
- NAD + (Hydroxymethylphenyl)succinyl-CoA <-> NADH + H+ + Benzoylsuccinyl-CoA in the cytosol_0. (3S)-3-Hydroxyacyl-CoA:NAD+ oxidoreductase (EC 1.1.1.35), encoded by fig|1735683.4.peg.1606 or fig|1735683.4.peg.1485 or fig|1735683.4.peg.2071.

ophiobolin F biosynthesis
- Isopentenyldiphosphate + Geranylgeranyl diphosphate -> PPi + H+ + pendp in the cytosol_0. geranylgeranyl diphosphate isopentenyl diphosphate transtransferase (EC 2.5.1.81), encoded by fig|1735683.4.peg.2572.

Metabolism of xenobiotics by cytochrome P450
- NADH + H+ + Chloral hydrate <-> H2O + NAD + Trichloroethanol in the cytosol_0. Trichloroethanol:NAD+ oxidoreductase (EC 1.1.1.1), encoded by fig|1735683.4.peg.1493 or fig|1735683.4.peg.1129.

Glycosphingolipid biosynthesis - ganglio series
- CMP-N-acetylneuraminate + GM3 <-> CMP + H+ + GD3 in the cytosol_0. CMP N acetylneuraminate alpha N acetylneuraminyl 2 3 beta D galactoside alpha 2 8 N acetylneuraminyltransferase (EC 2.4.99.8), encoded by fig|1735683.4.peg.2572.
- H2O + GM1 <-> Galactose + GM2 in the cytosol_0. D Galactosyl N acetyl D galactosaminyl N acetylneuraminyl D galactosyl D glucosylceramide galactohydrolase (EC 3.2.1.23), encoded by fig|1735683.4.peg.2520 or fig|1735683.4.peg.1784 or fig|1735683.4.peg.569 or fig|1735683.4.peg.547 or fig|1735683.4.peg.859 or fig|1735683.4.peg.727 or fig|1735683.4.peg.2715.

Retinol metabolism
- NAD + Retinol <-> NADH + H+ + Retinal in the cytosol_0. Retinol:NAD+ oxidoreductase (EC 1.1.1.1, 1.1.1.105), encoded by fig|1735683.4.peg.1129 or fig|1735683.4.peg.1493.

Zeatin biosynthesis
- ATP + DMAPP <-> PPi + H+ + Isopentenyl-ATP in the cytosol_0. 2-Isopentenyl-diphosphate:ATP delta2-isopentenyltransferase (EC 2.5.1.-, 2.5.1.112), encoded by fig|1735683.4.peg.885.
- ADP + DMAPP <-> PPi + H+ + Isopentenyl-ADP in the cytosol_0. 2-Isopentenyl-diphosphate:ADP delta2-isopentenyltransferase (EC 2.5.1.-, 2.5.1.112), encoded by fig|1735683.4.peg.885.

long-chain fatty acid activation
- ATP + CoA + ocdca -> PPi + AMP + H+ + strcoa in the cytosol_0. acyl coenzyme A ligase (EC 6.2.1.3), encoded by fig|1735683.4.peg.1483 or fig|1735683.4.peg.1055 or fig|1735683.4.peg.223 or fig|1735683.4.peg.1500 or fig|1735683.4.peg.1608 or fig|1735683.4.peg.470.
- ATP + CoA + Myristic acid -> PPi + AMP + H+ + Myristoyl-CoA in the cytosol_0. acyl coenzyme A ligase (EC 6.2.1.3), encoded by fig|1735683.4.peg.1483 or fig|1735683.4.peg.223 or fig|1735683.4.peg.1055 or fig|1735683.4.peg.1608 or fig|1735683.4.peg.1500 or fig|1735683.4.peg.470.

L-lysine biosynthesis V
- NADPH + H+ + N2-Acetyl-L-aminoadipyl-delta-phosphate -> NADP + Phosphate + N2-Acetyl-L-aminoadipate semialdehyde in the cytosol_0. rxn04658 (EC 1.2.1.-), encoded by fig|1735683.4.peg.1777.

Sesquiterpenoid and triterpenoid biosynthesis
- Farnesyldiphosphate <-> PPi + H+ + alpha-Farnesene in the cytosol_0. 2E 6E farnesyl diphosphate lyase 3E 6E alpha farnesene forming (EC 4.2.3.46), encoded by fig|1735683.4.peg.1813.

Atrazine degradation
- H2O + Biuret <-> NH3 + Allophanate in the cytosol_0. biuret amidohydrolase (EC 3.5.1.84), encoded by fig|1735683.4.peg.1294.

superpathway of cytosolic glycolysis (plants), pyruvate dehydrogenase and TCA cycle
- NAD + CoA + 2-Oxoglutarate <-> NADH + CO2 + Succinyl-CoA in the cytosol_0. 2 Oxoglutarate dehydrogenase complex (EC 1.2.1.M9, 1.2.4.2, 1.8.1.4), encoded by fig|1735683.4.peg.2602 or fig|1735683.4.peg.2599 or fig|1735683.4.peg.2601.

Styrene degradation
- H2O + Acrylamide -> NH3 + Acrylate in the cytosol_0. AMID5 (EC 3.5.1.4), encoded by fig|1735683.4.peg.1071.

trehalose biosynthesis I
- UDP-glucose + D-glucose-6-phosphate <-> UDP + Trehalose 6-phosphate in the cytosol_0. UDPglucose:D-glucose-6-phosphate 1-alpha-D-glucosyltransferase (EC 2.4.1.15), encoded by fig|1735683.4.peg.114.

arsenic detoxification (mammals)
- Arsenite [cytosol_0] <-> Arsenite [extracellular_0]. arsenite transporter via uniport, encoded by fig|1735683.4.peg.715 or fig|1735683.4.peg.2876.

superpathway of histidine, purine, and pyrimidine biosynthesis
- S-Dihydroorotate + Ubiquinone-8 -> Orotate + Ubiquinol-8 in the cytosol_0. S dihydroorotate quinone oxidoreductase (EC 1.3.3.1, 1.3.5.2), encoded by fig|1735683.4.peg.468.

L-cysteine degradation III
- HCN + Mercaptopyruvate <-> Pyruvate + H+ + Thiocyanate in the cytosol_0. 3-mercaptopyruvate:cyanide sulfurtransferase (EC 2.8.1.2), encoded by fig|1735683.4.peg.2633.

pentose phosphate pathway (oxidative branch) I
- NADP + D-glucose-6-phosphate <-> NADPH + H+ + 6-phospho-D-glucono-1-5-lactone in the cytosol_0. D glucose 6 phosphate NADP 1 oxidoreductase (EC 1.1.1.363, 1.1.1.49), encoded by fig|1735683.4.peg.1161.

2'-deoxymugineic acid phytosiderophore biosynthesis
- 3 S-Adenosyl-L-methionine <-> 4 H+ + 3 5-Methylthioadenosine + Nicotianamine in the cytosol_0. S adenosyl L methionine S adenosyl L methionine 3 amino 3 carboxypropyltransferase (EC 2.5.1.43), encoded by fig|1735683.4.peg.176 or fig|1735683.4.peg.1639.

Lipid A-core biosynthesis (E. coli K-12)
- ADP-L-glycero-D-manno-heptose + kdo2-lipid a + 3 H+ -> ADP + heptosyl-kdo2-lipidA in the cytosol_0. heptosyltransferase I (LPS core synthesis) (EC 2.4.-.-), encoded by unknown gene.
- ADP-L-glycero-D-manno-heptose + heptosyl-kdo2-lipidA -> heptosyl-heptosyl-kdo2-lipidA + ADP in the cytosol_0. heptosyltransferase II (LPS core synthesis) (EC 2.-.-.-), encoded by unknown gene.